# Chorismate Biosynthesis (PW415159)

Organism: Escherichia coli O127:H6 str. E2348/69
Category: Metabolic
Propagated by homology from PW000816

## Description
Chorismate is an intermediate in tyrosine, phenylalanine and tryptophan synthesis and a precursor for folic acid, ubiquinone, enterochelin and menaquinone. Three enzymes catalyze the first step in chorismate biosynthesis. Synthesis may be reduced by feedback inhibition of tyrosine, phenylalanine and tryptophan to the enzymes. The biosynthesis of chorismate starts with D-Erythrose-4-phosphate getting transformed into 3-deoxy-D-arabino-heptulosonate-7-phosphate through a phospho-2-dehydro-3-deoxyheptonate aldolase. This is followed by a 3-dehydroquinate synthase converting the 3-deoxy-D-arabino-heptulosonate-7-phosphate into a 3-dehydroquinate which in turn is conveted to 3-dehydroshikimate through a 3-dehydroquinate dehydratase. At this point 3-dehydroshikimate can be turned into Shikimic acid through 2 different reactions involving Quinate/shikimate dehydrogenase and shikimate dehydrogenase 2. Shikimic acid is phosphorylated by Shikimate kinase 2 into shikimate 3-phosphate. Shikimate 3- phophate and a phosphoenolpyruvic acid are then joined through a 3-phosphoshikimate 1-carboxyvinyltransferase to produce a 5-enoylpyruvyl-shikimate 3-phosphate while releasing a phosphate. This in turn produces our final product Chorismate through a chorismate synthase.